# Degradation of aromatic compounds - Candidatus Riesia pediculicola
KEGG pathway rip01220
Organism: Candidatus Riesia pediculicola (Prokaryotes > Bacteria > Enterobacteria > Riesia)
Genes are placed on KEGG's reference pathway by orthology. The organism may not use every step.
Only part of this genome's gene assignments is listed here.
Class: Pathway map

Microorganisms are known to be capable of degrading diverse chemical substances including man-made chemicals in the environment that are mostly aromatic compounds. This diagram illustrates combination patterns of reaction modules for biodegradation of aromatic compounds, consisting of three main types of ring dihydroxylation modules, followed by meta- or ortho-cleavage modules, together with an optional preprocessing module for converting methyl group to carboxyl group on the aromatic ring.

## Reactions
Phenol => 4-Hydroxybenzoate. 4-Hydroxybenzoate <=> Phenol + CO2 (R01238, EC 4.1.1.61). Catalysed by flavin prenyltransferase: RIEPE_0508.
